One subsystem of AUG15_reduced_model_CF_ZeLa_P4_Bio144 (LewisLabUCSD/iCHO3K), a genome-scale metabolic model of an organism or community that the file does not name: 1194 reactions and 119 genes (part 6 of 7).

- H+ + NADPH + (2Z,4Z,7Z,10Z)-hexadecatetraenoyl-CoA -> NADP+ + 3,7,10-hexadecatrienoyl coenzyme a in the peroxisome. Fatty Acid Beta Oxidation (C16:4->C16:3), Peroxisomal, encoded by Decr2.
- 3,7,10-hexadecatrienoyl coenzyme a -> 2,7,10-hexadecatrienoyl coenzyme a in the peroxisome. Isomerization (C16:3), Peroxisomal, encoded by Ehhadh or Eci2.
- h2o + CoA + NAD+ + 2,7,10-hexadecatrienoyl coenzyme a -> H+ + acetyl-coa + NADH + cis,cis-myristo-5,8-dienoyl coenzyme a in the peroxisome. Fatty Acid Beta Oxidation (C16:3->C14:2), Peroxisomal, encoded by Ehhadh and Hsd17b4 and LOC100754813.
- FAD + cis,cis-myristo-5,8-dienoyl coenzyme a <-> FADH2 + trans-2-cis,cis-5,8-tetradecatrienoyl coenzyme a in the peroxisome. RE1518X, encoded by Acox1 or Acox3.
- h2o + trans-2-cis,cis-5,8-tetradecatrienoyl coenzyme a <-> 3(s)-hydroxy-5z,8z-tetradecadienoyl coenzyme a in the peroxisome. 3-hydroxyacyl-CoA dehydratase (n-6,C14:2), encoded by Hsd17b4 or Ehhadh.
- NAD+ + 3(s)-hydroxy-5z,8z-tetradecadienoyl coenzyme a -> H+ + NADH + 3-oxo-cis,cis-5,8-tetradecadienoyl-coa in the peroxisome. 3-hydroxyacyl-CoA dehydrogenase (n-6,C14:2), encoded by Hsd17b4 or Ehhadh.
- CoA + 3-oxo-cis,cis-5,8-tetradecadienoyl-coa -> acetyl-coa + cis,cis-3,6-dodecadienoyl coenzyme a in the peroxisome. acetyl-CoA C-acyltransferase (n-6,C14:2), encoded by LOC100754813 or LOC100753943.
- (2-trans,6-cis)-dodeca-2,6-dienoyl-CoA <-> cis,cis-3,6-dodecadienoyl coenzyme a in the peroxisome. Dodecenoyl-CoA isomerase (n-6,C14:2), encoded by Eci2 or Ehhadh.
- cis,cis-3,6-dodecadienoyl coenzyme a -> 2,6-dodecadienoyl coenzyme a in the peroxisome. Isomerization (C12:2), Peroxisomal, encoded by Ehhadh or Eci2.
- h2o + CoA + NAD+ + 2,6-dodecadienoyl coenzyme a -> H+ + acetyl-coa + NADH + 4-cis-decenoyl-coa (c10:1 fatty acyl-coa, derived from c18:2) in the peroxisome. Fatty Acid Beta Oxidation (C12:2->C10:1), Peroxisomal, encoded by Ehhadh and Hsd17b4 and LOC100754813.
- 4-cis-decenoyl-coa (c10:1 fatty acyl-coa, derived from c18:2) -> 2 H+ + 2-trans-4-cis-decadienoyl-coa in the peroxisome. Acyl Coenzyme A Oxidase, encoded by Acox3 or Acox1.
- o2 + 2 H+ + cis,cis-3,6-dodecadienoyl coenzyme a -> hydrogen peroxide + (2-trans,6-cis)-dodeca-2,6-dienoyl-CoA in the peroxisome. Dodecenoyl Coenzyme A Isomerase, encoded by Ehhadh or Eci1 or Eci2.
- h2o + (2-trans,6-cis)-dodeca-2,6-dienoyl-CoA <-> (3s)-3-hydroxydodec-cis-6-enoyl-coa in the peroxisome. 3-hydroxyacyl-CoA dehydratase (n-6,C12:2), encoded by Hsd17b4 or Ehhadh.
- NAD+ + (3s)-3-hydroxydodec-cis-6-enoyl-coa -> H+ + NADH + 3-oxolaur-6-cis-enoyl-coa in the peroxisome. 3-hydroxyacyl-CoA dehydrogenase (n-6,C12:1), encoded by Hsd17b4 or Ehhadh.
- CoA + 3-oxolaur-6-cis-enoyl-coa -> acetyl-coa + 4-cis-decenoyl-coa (c10:1 fatty acyl-coa, derived from c18:2) in the peroxisome. acetyl-CoA C-acyltransferase (n-6,C12:1), encoded by LOC100754813 or LOC100753943.
- hexacosanoyl carnitine [cytosol] -> hexacosanoyl carnitine [mitochondrion]. transport into the mitochondria (carnitine), encoded by Slc25a20.
- CoA + hexacosanoyl carnitine -> l-carnitine + hexacosanoyl-coa (n-c26:0coa) in the mitochondrion. carnitine transferase, encoded by Cpt2.
- h2o + cervonyl coenzyme a -> H+ + CoA + cervonic acid, c22:6 n-3 in the cytosol. acyl-coenzyme A thioesterase (n-C22:6CoA), encoded by Acot7 or Acot11 or Acot13 or LOC100773433.
- CoA + dodecanoic acid + atp c10h12n5o13p3 <-> amp c10h12n5o7p + lauroyl coenzyme a + diphosphate in the endoplasmic reticulum. Long-Chain-Fatty-Acid Coenzyme A Ligase, encoded by Acsl4 or Acsbg1 or Acsl3 or Acsbg2 or Slc27a2 or Acsl1 or Acsl6 or Acsl5.
- CoA + tridecanoic acid + atp c10h12n5o13p3 <-> amp c10h12n5o7p + tridecanoyl coenzyme a + diphosphate in the endoplasmic reticulum. Long-Chain-Fatty-Acid Coenzyme A Ligase, encoded by Acsl4 or Acsbg1 or Acsl3 or Acsbg2 or Slc27a2 or Acsl1 or Acsl6 or Acsl5.
- CoA + tetradecanoic acid + atp c10h12n5o13p3 <-> amp c10h12n5o7p + myristoyl coenzyme a + diphosphate in the endoplasmic reticulum. Long-Chain-Fatty-Acid Coenzyme A Ligase, encoded by Acsl4 or Acsbg1 or Acsl3 or Acsbg2 or Slc27a2 or Acsl1 or Acsl6 or Acsl5.
- CoA + 5z-tetradecenoic acid + atp c10h12n5o13p3 <-> amp c10h12n5o7p + (5Z)-tetradecenoyl-CoA(4-) + diphosphate in the endoplasmic reticulum. Long-Chain-Fatty-Acid Coenzyme A Ligase, encoded by Acsl4 or Acsbg1 or Acsl3 or Acsbg2 or Slc27a2 or Acsl1 or Acsl6 or Acsl5.
- CoA + 9e-tetradecenoic acid (n-c14:1) + atp c10h12n5o13p3 <-> amp c10h12n5o7p + 9e-tetradecenoyl coenzyme a + diphosphate in the endoplasmic reticulum. Long-Chain-Fatty-Acid Coenzyme A Ligase, encoded by Acsl4 or Acsbg1 or Acsl3 or Acsbg2 or Slc27a2 or Acsl1 or Acsl6 or Acsl5.
- CoA + 7z-tetradecenoic acid + atp c10h12n5o13p3 <-> amp c10h12n5o7p + cis-7-tetradecenoyl-CoA + diphosphate in the endoplasmic reticulum. Long-Chain-Fatty-Acid Coenzyme A Ligase, encoded by Acsl4 or Acsbg1 or Acsl3 or Acsbg2 or Slc27a2 or Acsl1 or Acsl6 or Acsl5.
- CoA + pentadecanoic acid + atp c10h12n5o13p3 <-> amp c10h12n5o7p + pentadecanoyl coenzyme a + diphosphate in the endoplasmic reticulum. Long-Chain-Fatty-Acid Coenzyme A Ligase, encoded by Acsl4 or Acsbg1 or Acsl3 or Acsbg2 or Slc27a2 or Acsl1 or Acsl6 or Acsl5.
- CoA + 7z-hexadecenoic acid + atp c10h12n5o13p3 <-> amp c10h12n5o7p + 7z-hexadecenoyl coenzyme a + diphosphate in the endoplasmic reticulum. Long-Chain-Fatty-Acid Coenzyme A Ligase, encoded by Acsl4 or Acsbg1 or Acsl3 or Acsbg2 or Slc27a2 or Acsl1 or Acsl6 or Acsl5.
- CoA + margaric acid + atp c10h12n5o13p3 <-> amp c10h12n5o7p + heptadecanoyl coenzyme a + diphosphate in the endoplasmic reticulum. Long-Chain-Fatty-Acid Coenzyme A Ligase, encoded by Acsl4 or Acsbg1 or Acsl3 or Acsbg2 or Slc27a2 or Acsl1 or Acsl6 or Acsl5.
- CoA + 10z-heptadecenoic acid + atp c10h12n5o13p3 <-> amp c10h12n5o7p + 10z-heptadecenoyl coenzyme a + diphosphate in the endoplasmic reticulum. Long-Chain-Fatty-Acid Coenzyme A Ligase, encoded by Acsl4 or Acsbg1 or Acsl3 or Acsbg2 or Slc27a2 or Acsl1 or Acsl6 or Acsl5.
- CoA + 9z-heptadecenoic acid + atp c10h12n5o13p3 <-> amp c10h12n5o7p + 9z-heptadecenoyl coenzyme a + diphosphate in the endoplasmic reticulum. Long-Chain-Fatty-Acid Coenzyme A Ligase, encoded by Acsl4 or Acsbg1 or Acsl3 or Acsbg2 or Slc27a2 or Acsl1 or Acsl6 or Acsl5.
- CoA + atp c10h12n5o13p3 + octadecanoate (n-c18:0) <-> amp c10h12n5o7p + diphosphate + stearoyl-coa (n-c18:0coa) in the endoplasmic reticulum. Long-Chain-Fatty-Acid Coenzyme A Ligase, encoded by Acsl4 or Acsbg1 or Acsl3 or Acsbg2 or Slc27a2 or Acsl1 or Acsl6 or Acsl5.
- H+ + stearoyl-coa (n-c18:0coa) + malonyl-coa -> co2 + CoA + 3-oxoicosanoyl-coa in the endoplasmic reticulum. fatty-acyl-CoA elongase (n-C20:0CoA), encoded by Elovl7 or Elovl3.
- H+ + NADPH + 3-oxoicosanoyl-coa <-> NADP+ + 3-hydroxyeicosanoyl-coa (4-) in the endoplasmic reticulum. Hydroxysteroid 17-Beta Dehydrogenase 2 (n-C20:0CoA), encoded by Hsd17b12.
- 3-hydroxyeicosanoyl-coa (4-) <-> h2o + trans-2-icosenoyl-CoA(4-) in the endoplasmic reticulum. Hydroxy-Acyl-CoA Dehydrogenase (n-C20:0CoA), encoded by Hacd3 or Hacd2 or Hacd1 or Hacd4.
- H+ + NADPH + trans-2-icosenoyl-CoA(4-) <-> NADP+ + arachidyl coenzyme a in the endoplasmic reticulum. Trans-2,3-Enoyl-CoA Reductase (n-C20:0CoA), encoded by Tecr or Tecrl.
- H+ + arachidyl coenzyme a + malonyl-coa -> co2 + CoA + 3-oxodocosanoyl-coa(4-) in the endoplasmic reticulum. fatty-acyl-CoA elongase (n-C22:0CoA), encoded by Elovl1 or Elovl7 or Elovl3.
- H+ + NADPH + 3-oxodocosanoyl-coa(4-) <-> NADP+ + 3-hydroxydocosanoyl-coa (4-) in the endoplasmic reticulum. Hydroxysteroid 17-Beta Dehydrogenase 2 (n-C22:0CoA), encoded by Hsd17b12.
- 3-hydroxydocosanoyl-coa (4-) <-> h2o + (2e)-docosenoyl coenzyme a in the endoplasmic reticulum. Hydroxy-Acyl-CoA Dehydrogenase (n-C22:0CoA), encoded by Hacd2 or Hacd1.
- H+ + NADPH + (2e)-docosenoyl coenzyme a <-> NADP+ + docosanoyl coenzyme a in the endoplasmic reticulum. Trans-2,3-Enoyl-CoA Reductase (n-C22:0CoA), encoded by Tecr or Tecrl.
- H+ + docosanoyl coenzyme a + malonyl-coa -> co2 + CoA + 3-oxotetracosanoyl-coa in the endoplasmic reticulum. fatty-acyl-CoA elongase (n-C24:0CoA), encoded by Elovl1 or Elovl7 or Elovl3.
- H+ + NADPH + 3-oxotetracosanoyl-coa <-> NADP+ + 3-hydroxytetracosanoyl-coa in the endoplasmic reticulum. Hydroxysteroid 17-Beta Dehydrogenase 2 (n-C24:0CoA), encoded by Hsd17b12.
- 3-hydroxytetracosanoyl-coa <-> h2o + (2e)-tetracosenoyl-coa in the endoplasmic reticulum. Hydroxy-Acyl-CoA Dehydrogenase (n-C24:0CoA), encoded by Hacd2 or Hacd1.
- H+ + NADPH + (2e)-tetracosenoyl-coa <-> NADP+ + Lignoceroyl coenzyme A in the endoplasmic reticulum. Trans-2,3-Enoyl-CoA Reductase (n-C24:0CoA), encoded by Tecr or Tecrl.
- H+ + Lignoceroyl coenzyme A + malonyl-coa -> co2 + CoA + 3 oxohexacosyl coa in the endoplasmic reticulum. fatty-acyl-CoA elongase (n-C26:0CoA), encoded by Elovl1.
- H+ + NADPH + 3 oxohexacosyl coa <-> NADP+ + 3-hydroxyhexacosanoyl coa in the endoplasmic reticulum. Hydroxysteroid 17-Beta Dehydrogenase 2 (n-C26:0CoA), encoded by Hsd17b12.
- 3-hydroxyhexacosanoyl coa <-> h2o + trans-2,3-dehydrohexacosanoyl-coa in the endoplasmic reticulum. Hydroxy-Acyl-CoA Dehydrogenase (n-C26:0CoA), encoded by Hacd2 or Hacd1.
- 5 H+ + NADPH + trans-2,3-dehydrohexacosanoyl-coa <-> NADP+ + hexacosanoyl coa n c260coa c47h82n7o17p3s in the endoplasmic reticulum. Trans-2,3-Enoyl-CoA Reductase (n-C26:0CoA), encoded by Tecr or Tecrl.
- CoA + Hexacosanoic acid + atp c10h12n5o13p3 <-> amp c10h12n5o7p + hexacosanoyl coa n c260coa c47h82n7o17p3s + diphosphate in the endoplasmic reticulum. Long-Chain-Fatty-Acid Coenzyme A Ligase, encoded by Acsl4 or Acsbg1 or Acsl3 or Acsbg2 or Slc27a2 or Acsl1 or Acsl6 or Acsl5.
- CoA + lignocerate + atp c10h12n5o13p3 <-> amp c10h12n5o7p + Lignoceroyl coenzyme A + diphosphate in the endoplasmic reticulum. Long-Chain-Fatty-Acid Coenzyme A Ligase, encoded by Acsl4 or Acsbg1 or Acsl3 or Acsbg2 or Slc27a2 or Acsl1 or Acsl6 or Acsl5.
- CoA + docosanoic acid + atp c10h12n5o13p3 <-> amp c10h12n5o7p + docosanoyl coenzyme a + diphosphate in the endoplasmic reticulum. Long-Chain-Fatty-Acid Coenzyme A Ligase, encoded by Acsl4 or Acsbg1 or Acsl3 or Acsbg2 or Slc27a2 or Acsl1 or Acsl6 or Acsl5.
- CoA + arachidic acid + atp c10h12n5o13p3 <-> amp c10h12n5o7p + arachidyl coenzyme a + diphosphate in the endoplasmic reticulum. Long-Chain-Fatty-Acid Coenzyme A Ligase, encoded by Acsl4 or Acsbg1 or Acsl3 or Acsbg2 or Slc27a2 or Acsl1 or Acsl6 or Acsl5.
- H+ + NADPH + trans-octadec-2-enoyl-coa <-> NADP+ + stearoyl-coa (n-c18:0coa) in the endoplasmic reticulum. Trans-2,3-Enoyl-CoA Reductase (n-C18:0CoA), encoded by Tecr or Tecrl.
- CoA + elaidic acid + atp c10h12n5o13p3 <-> amp c10h12n5o7p + 9e-octadecenoic acid + diphosphate in the endoplasmic reticulum. Long-Chain-Fatty-Acid Coenzyme A Ligase, encoded by Acsl4 or Acsbg1 or Acsl3 or Acsbg2 or Slc27a2 or Acsl1 or Acsl6 or Acsl5.
- CoA + 13z-octadecenoic acid + atp c10h12n5o13p3 <-> amp c10h12n5o7p + 13z-octadecenoyl coenzyme a + diphosphate in the endoplasmic reticulum. Long-Chain-Fatty-Acid Coenzyme A Ligase, encoded by Acsl4 or Acsbg1 or Acsl3 or Acsbg2 or Slc27a2 or Acsl1 or Acsl6 or Acsl5.
- CoA + vaccenic acid + atp c10h12n5o13p3 <-> amp c10h12n5o7p + cis-vaccenoyl CoA + diphosphate in the endoplasmic reticulum. Long-Chain-Fatty-Acid Coenzyme A Ligase, encoded by Acsl4 or Acsbg1 or Acsl3 or Acsbg2 or Slc27a2 or Acsl1 or Acsl6 or Acsl5.
- H+ + NADPH + (2E,9Z)-octadecadienoyl-CoA(4-) <-> NADP+ + cis-vaccenoyl CoA in the endoplasmic reticulum. Trans-2,3-Enoyl-CoA Reductase (n-C18:1CoA), encoded by Tecr or Tecrl.
- CoA + linoelaidic acid (all trans c18:2) + atp c10h12n5o13p3 <-> amp c10h12n5o7p + 6Z,9Z-octadecadienoyl-CoA + diphosphate in the endoplasmic reticulum. Long-Chain-Fatty-Acid Coenzyme A Ligase, encoded by Acsl4 or Acsbg1 or Acsl3 or Acsbg2 or Slc27a2 or Acsl1 or Acsl6 or Acsl5.
- CoA + nonadecanoic acid + atp c10h12n5o13p3 <-> amp c10h12n5o7p + nonadecanoyl coenzyme a + diphosphate in the endoplasmic reticulum. Long-Chain-Fatty-Acid Coenzyme A Ligase, encoded by Acsl4 or Acsbg1 or Acsl3 or Acsbg2 or Slc27a2 or Acsl1 or Acsl6 or Acsl5.
- CoA + 11-cis-eicosenoate + atp c10h12n5o13p3 <-> amp c10h12n5o7p + 11-cis-eicosenoyl-coa + diphosphate in the endoplasmic reticulum. Long-Chain-Fatty-Acid Coenzyme A Ligase, encoded by Acsl4 or Acsbg1 or Acsl3 or Acsbg2 or Slc27a2 or Acsl1 or Acsl6 or Acsl5.
- H+ + 11-cis-eicosenoyl-coa + malonyl-coa -> co2 + CoA + 3-oxo-13cis-docosenoyl-coa in the endoplasmic reticulum. RE3225, encoded by Elovl1 or Elovl2 or Elovl3 or Elovl4 or Elovl5 or LOC100763438 or Elovl7.
- H+ + NADPH + 3-oxo-13cis-docosenoyl-coa <-> NADP+ + 3(s)-hydroxy-13cis-docosenoyl-coa in the endoplasmic reticulum. RE3230, no gene assigned.
- 3(s)-hydroxy-13cis-docosenoyl-coa <-> h2o + trans,cis-2,13-docosadienoyl-coa in the endoplasmic reticulum. Hydroxy-Acyl-CoA Dehydrogenase (n-C22:1CoA), encoded by Ehhadh.
- H+ + NADPH + trans,cis-2,13-docosadienoyl-coa <-> NADP+ + Docosenoyl-CoA in the endoplasmic reticulum. RE3232, encoded by Tecr.
- H+ + Docosenoyl-CoA + malonyl-coa -> co2 + CoA + 3-oxo-docosa-7,10,13,16-all-cis-tetraenoyl-coa in the endoplasmic reticulum. fatty-acyl-CoA elongase (n-C24:1CoA), encoded by Elovl1.
- H+ + NADPH + 3-oxo-docosa-7,10,13,16-all-cis-tetraenoyl-coa <-> NADP+ + (3R,15Z)-3-hydroxytetracosenoyl-CoA(4-) in the endoplasmic reticulum. Hydroxysteroid 17-Beta Dehydrogenase 2 (n-C24:1CoA), encoded by Hsd17b12.
- (3R,15Z)-3-hydroxytetracosenoyl-CoA(4-) <-> h2o + trans,cis-2,15-tetracosadienoyl-coa in the endoplasmic reticulum. Hydroxy-Acyl-CoA Dehydrogenase (n-C24:1CoA), encoded by Hacd3 or Hacd2 or Hacd1 or Hacd4.
- H+ + NADPH + trans,cis-2,15-tetracosadienoyl-coa <-> NADP+ + nervonyl coenzyme a in the endoplasmic reticulum. RE3236, encoded by Tecr.
- CoA + nervonic acid + atp c10h12n5o13p3 <-> amp c10h12n5o7p + nervonyl coenzyme a + diphosphate in the endoplasmic reticulum. Long-Chain-Fatty-Acid Coenzyme A Ligase, encoded by Acsl4 or Acsbg1 or Acsl3 or Acsbg2 or Slc27a2 or Acsl1 or Acsl6 or Acsl5.
- CoA + 13-docosenoate + atp c10h12n5o13p3 <-> amp c10h12n5o7p + Docosenoyl-CoA + diphosphate in the endoplasmic reticulum. Long-Chain-Fatty-Acid Coenzyme A Ligase, encoded by Acsl4 or Acsbg1 or Acsl3 or Acsbg2 or Slc27a2 or Acsl1 or Acsl6 or Acsl5.
- H+ + Docosenoyl-CoA + malonyl-coa -> co2 + CoA + 3-oxo-cis-15-tetracosaenoyl-coa in the endoplasmic reticulum. RE3226, encoded by Elovl1 or Elovl2 or Elovl3 or Elovl4 or Elovl5 or LOC100763438 or Elovl7.
- H+ + NADPH + 3-oxo-cis-15-tetracosaenoyl-coa <-> NADP+ + 3(s)-hydroxy-cis-15-tetracosaenoyl-coa in the endoplasmic reticulum. RE3234, no gene assigned.
- 3(s)-hydroxy-cis-15-tetracosaenoyl-coa <-> h2o + 2e,7z,10z,13z,16z-docosapentaenoyl-coa in the endoplasmic reticulum. Hydroxy-Acyl-CoA Dehydrogenase (n-C22:4CoA), encoded by Hacd3 or Hacd2 or Hacd1 or Hacd4.
- 3(s)-hydroxy-docosa-7,10,13,16-all-cis-tetraenoyl-coa <-> h2o + 2e,7z,10z,13z,16z-docosapentaenoyl-coa in the endoplasmic reticulum. RE3153R, encoded by Ehhadh.
- H+ + NADPH + 2e,7z,10z,13z,16z-docosapentaenoyl-coa <-> NADP+ + adrenyl coenzyme a in the endoplasmic reticulum. Trans-2,3-Enoyl-CoA Reductase (n-C22:4CoA), encoded by Tecr or Tecrl.
- H+ + adrenyl coenzyme a + malonyl-coa -> co2 + CoA + 3-oxo-tetracosa-9,12,15,18-all-cis-tetraenoyl-coa in the endoplasmic reticulum. fatty-acyl-CoA elongase (n-C24:4CoA), encoded by Elovl1 or Elovl7 or Elovl5 or Elovl4 or Elovl3 or Elovl2 or LOC100763438.
- H+ + NADPH + 3-oxo-tetracosa-9,12,15,18-all-cis-tetraenoyl-coa <-> NADP+ + 3(s)-hydroxy-tetracosa-12,15,18,21-all-cis-tetraenoyl-coa in the endoplasmic reticulum. Hydroxysteroid 17-Beta Dehydrogenase 2 (n-C24:4CoA), no gene assigned.
- 3(s)-hydroxy-tetracosa-12,15,18,21-all-cis-tetraenoyl-coa <-> h2o + 2-trans-9,12,15,18-all-cis-tetracosapentaenoyl-coa in the endoplasmic reticulum. Hydroxy-Acyl-CoA Dehydrogenase (n-C24:4CoA), encoded by Ehhadh.
- H+ + NADPH + 2-trans-9,12,15,18-all-cis-tetracosapentaenoyl-coa <-> NADP+ + tetracosatetraenoyl coenzyme a in the endoplasmic reticulum. Trans-2,3-Enoyl-CoA Reductase (n-C24:4CoA), encoded by Tecr or Tecrl.
- o2 + 2 H+ + tetracosatetraenoyl coenzyme a + 2 ferrocytochrome b5 -> 2 h2o + tetracosapentaenoyl coenzyme a, n-6 + 2 ferricytochrome b5 in the endoplasmic reticulum. fatty acyl-CoA desaturase (n-C24:4CoA -> n-C24:5CoA), encoded by Fads2 or Fads3.
- CoA + 6z,9z,12z,15z,18z-tetracosapentaenoic acid + atp c10h12n5o13p3 <-> amp c10h12n5o7p + tetracosapentaenoyl coenzyme a, n-6 + diphosphate in the endoplasmic reticulum. Long-Chain-Fatty-Acid- Coenzyme A Ligase, encoded by Slc27a2 or Acsl4 or Acsl3 or Acsl1 or Acsl5 or Acsl6.
- CoA + 9z,12z,15z,18z-tetracosatetraenoic acid + atp c10h12n5o13p3 <-> amp c10h12n5o7p + tetracosatetraenoyl coenzyme a + diphosphate in the endoplasmic reticulum. Long-Chain-Fatty-Acid Coenzyme A Ligase, encoded by Acsl4 or Acsbg1 or Acsl3 or Acsbg2 or Slc27a2 or Acsl1 or Acsl6 or Acsl5.
- H+ + NADPH + 3-oxo-tetracosa-12,15,18,21-all-cis-tetraenoyl-coa <-> NADP+ + 3(s)-hydroxy-tetracosa-12,15,18,21-all-cis-tetraenoyl-coa in the endoplasmic reticulum. RE3175R, encoded by Tecr.
- CoA + adrenic acid + atp c10h12n5o13p3 <-> amp c10h12n5o7p + adrenyl coenzyme a + diphosphate in the endoplasmic reticulum. Long-Chain-Fatty-Acid Coenzyme A Ligase, encoded by Acsl4 or Acsbg1 or Acsl3 or Acsbg2 or Slc27a2 or Acsl1 or Acsl6 or Acsl5.
- CoA + 13z-eicosenoic acid + atp c10h12n5o13p3 <-> amp c10h12n5o7p + 13z-eicosenoyl coenzyme a + diphosphate in the endoplasmic reticulum. Long-Chain-Fatty-Acid Coenzyme A Ligase, encoded by Acsl4 or Acsbg1 or Acsl3 or Acsbg2 or Slc27a2 or Acsl1 or Acsl6 or Acsl5.
- CoA + 9z-eicosenoic acid + atp c10h12n5o13p3 <-> amp c10h12n5o7p + 9z-eicosenoyl coenzyme a + diphosphate in the endoplasmic reticulum. Long-Chain-Fatty-Acid Coenzyme A Ligase, encoded by Acsl4 or Acsbg1 or Acsl3 or Acsbg2 or Slc27a2 or Acsl1 or Acsl6 or Acsl5.
- CoA + 8z,11z-eicosadienoic acid + atp c10h12n5o13p3 <-> amp c10h12n5o7p + 8z,11z-eicosadienoyl coenzyme a + diphosphate in the endoplasmic reticulum. Long-Chain-Fatty-Acid Coenzyme A Ligase, encoded by Acsl4 or Acsbg1 or Acsl3 or Acsbg2 or Slc27a2 or Acsl1 or Acsl6 or Acsl5.
- CoA + 5z,8z,11z-eicosatrienoic acid + atp c10h12n5o13p3 <-> H+ + amp c10h12n5o7p + 5z,8z,11z-eicosatrienoyl coenzyme a + diphosphate in the endoplasmic reticulum. Long-Chain-Fatty-Acid Coenzyme A Ligase, encoded by Acsl4 or Acsbg1 or Acsl3 or Acsbg2 or Slc27a2 or Acsl1 or Acsl6 or Acsl5.
- CoA + heneicosanoic acid + atp c10h12n5o13p3 <-> amp c10h12n5o7p + heneicosanoyl coenzyme a + diphosphate in the endoplasmic reticulum. Long-Chain-Fatty-Acid Coenzyme A Ligase, encoded by Acsl4 or Acsbg1 or Acsl3 or Acsbg2 or Slc27a2 or Acsl1 or Acsl6 or Acsl5.
- CoA + 11z-docosenoic acid + atp c10h12n5o13p3 <-> amp c10h12n5o7p + 11z-docosenoyl coenzyme a + diphosphate in the endoplasmic reticulum. Long-Chain-Fatty-Acid Coenzyme A Ligase, encoded by Acsl4 or Acsbg1 or Acsl3 or Acsbg2 or Slc27a2 or Acsl1 or Acsl6 or Acsl5.
- CoA + tricosanoic acid + atp c10h12n5o13p3 <-> amp c10h12n5o7p + tricosanoyl coenzyme a + diphosphate in the endoplasmic reticulum. Long-Chain-Fatty-Acid Coenzyme A Ligase, encoded by Acsl4 or Acsbg1 or Acsl3 or Acsbg2 or Slc27a2 or Acsl1 or Acsl6 or Acsl5.
- CoA + 17z-hexacosenoic acid + atp c10h12n5o13p3 <-> amp c10h12n5o7p + 17z-hexacosenoyl coenzyme a + diphosphate in the endoplasmic reticulum. Long-Chain-Fatty-Acid Coenzyme A Ligase, encoded by Acsl4 or Acsbg1 or Acsl3 or Acsbg2 or Slc27a2 or Acsl1 or Acsl6 or Acsl5.
- CoA + stearidonic acid c18:4, n-3 + atp c10h12n5o13p3 <-> amp c10h12n5o7p + stearidonyl coenzyme a + diphosphate in the endoplasmic reticulum. Long-Chain-Fatty-Acid Coenzyme A Ligase, encoded by Acsl4 or Acsbg1 or Acsl3 or Acsbg2 or Slc27a2 or Acsl1 or Acsl6 or Acsl5.
- H+ + stearidonyl coenzyme a + malonyl-coa -> co2 + CoA + 3-oxo-eicosa-8,11,14,17-all-cis-tetraenoyl-coa in the endoplasmic reticulum. fatty-acyl-CoA elongase (n-C20:4CoA), encoded by Elovl5.
- H+ + NADPH + 3-oxo-eicosa-8,11,14,17-all-cis-tetraenoyl-coa <-> NADP+ + 3(s)-hydroxy-all-cis-8,11,14,17-eicosatetraenoyl-coa in the endoplasmic reticulum. Hydroxysteroid 17-Beta Dehydrogenase 2 (n-C20:4CoA), encoded by Hsd17b12.
- 3(s)-hydroxy-all-cis-8,11,14,17-eicosatetraenoyl-coa <-> h2o + eicosa-2e,8z,11z,14z,17z-pentaenoyl-coa in the endoplasmic reticulum. Hydroxy-Acyl-CoA Dehydrogenase (n-C20:4CoA), encoded by Hacd3 or Hacd2 or Hacd1 or Hacd4.
- H+ + NADPH + eicosa-2e,8z,11z,14z,17z-pentaenoyl-coa <-> NADP+ + eicosatetranoyl coenzyme a in the endoplasmic reticulum. RE3106R, encoded by Tecr.
- o2 + 2 H+ + eicosatetranoyl coenzyme a + 2 ferrocytochrome b5 -> 2 h2o + timnodonyl coenzyme a + 2 ferricytochrome b5 in the endoplasmic reticulum. fatty acyl-CoA desaturase (n-C20:4CoA -> n-C20:5CoA), encoded by LOC100773095.
- H+ + timnodonyl coenzyme a + malonyl-coa -> co2 + CoA + 3-oxo-docosa-7,10,13,16,19-all-cis-pentaenoyl-coa in the endoplasmic reticulum. fatty-acyl-CoA elongase (n-C22:5CoA), encoded by Elovl5 or Elovl2.
- H+ + NADPH + 3-oxo-docosa-7,10,13,16,19-all-cis-pentaenoyl-coa <-> NADP+ + 3(s)-hydroxy-docosa-7,10,13,16,19-all-cis-pentaenoyl-coa in the endoplasmic reticulum. Hydroxysteroid 17-Beta Dehydrogenase 2 (n-C22:5CoA), encoded by Hsd17b12.
- 3(s)-hydroxy-docosa-7,10,13,16,19-all-cis-pentaenoyl-coa <-> h2o + 2-trans-7,10,13,16,19-all-cis-docosahexaenoyl-coa in the endoplasmic reticulum. Hydroxy-Acyl-CoA Dehydrogenase (n-C22:5CoA), encoded by Hacd3 or Hacd2 or Hacd1 or Hacd4.
- H+ + NADPH + 2-trans-7,10,13,16,19-all-cis-docosahexaenoyl-coa <-> NADP+ + clupanodonyl coa in the endoplasmic reticulum. RE3119R, encoded by Tecr.
- H+ + clupanodonyl coa + malonyl-coa -> co2 + CoA + 3-oxo-(9z,12z,15z,18z,21z)-tetracosapentaenoyl-coa in the endoplasmic reticulum. fatty-acyl-CoA elongase (n-C24:5CoA), encoded by Elovl2.
- H+ + NADPH + 3-oxo-(9z,12z,15z,18z,21z)-tetracosapentaenoyl-coa <-> NADP+ + 3r-hydroxy-(9z,12z,15z,18z,21z)-tetracosapentaenoyl-coa in the endoplasmic reticulum. Hydroxysteroid 17-Beta Dehydrogenase 2 (n-C24:5CoA), encoded by Hsd17b12.
- 3r-hydroxy-(9z,12z,15z,18z,21z)-tetracosapentaenoyl-coa <-> h2o + (2e,9z,12z,15z,18z,21z)-tetracosahexaenoyl-coa in the endoplasmic reticulum. Hydroxy-Acyl-CoA Dehydrogenase (n-C24:5CoA), encoded by Hacd3 or Hacd2 or Hacd1 or Hacd4.
- H+ + NADPH + (2e,9z,12z,15z,18z,21z)-tetracosahexaenoyl-coa <-> NADP+ + tetracosapentaenoyl coenzyme a, n-3 in the endoplasmic reticulum. Trans-2,3-Enoyl-CoA Reductase (n-C24:5CoA), encoded by Tecr or Tecrl.
- o2 + 2 H+ + tetracosapentaenoyl coenzyme a, n-3 + 2 ferrocytochrome b5 -> 2 h2o + tetracosahexaenoyl coenzyme a + 2 ferricytochrome b5 in the endoplasmic reticulum. fatty acyl-CoA desaturase (n-C24:5CoA -> n-C24:6CoA), encoded by Fads2 or Fads3.
- CoA + 6z,9z,12z,15z,18z,21z-tetracosahexaenoic acid + atp c10h12n5o13p3 <-> amp c10h12n5o7p + tetracosahexaenoyl coenzyme a + diphosphate in the endoplasmic reticulum. Long-Chain-Fatty-Acid- Coenzyme A Ligase, encoded by Slc27a2 or Acsl4 or Acsl3 or Acsl1 or Acsl5 or Acsl6.
- CoA + 9z,12z,15z,18z,21z-tetracosapentaenoic acid + atp c10h12n5o13p3 <-> amp c10h12n5o7p + tetracosapentaenoyl coenzyme a, n-3 + diphosphate in the endoplasmic reticulum. Long-Chain-Fatty-Acid Coenzyme A Ligase, encoded by Acsl4 or Acsbg1 or Acsl3 or Acsbg2 or Slc27a2 or Acsl1 or Acsl6 or Acsl5.
- CoA + docosapentaenoic acid + atp c10h12n5o13p3 <-> amp c10h12n5o7p + clupanodonyl coa + diphosphate in the endoplasmic reticulum. Long-Chain-Fatty-Acid Coenzyme A Ligase, encoded by Acsl4 or Acsbg1 or Acsl3 or Acsbg2 or Slc27a2 or Acsl1 or Acsl6 or Acsl5.
- CoA + 5,8,11,14,17-eicosapentenoic acid + atp c10h12n5o13p3 <-> amp c10h12n5o7p + timnodonyl coenzyme a + diphosphate in the endoplasmic reticulum. Long-Chain-Fatty-Acid- Coenzyme A Ligase, encoded by Acsl3.
- CoA + omega-3-arachidonic acid + atp c10h12n5o13p3 <-> amp c10h12n5o7p + eicosatetranoyl coenzyme a + diphosphate in the endoplasmic reticulum. Long-Chain-Fatty-Acid Coenzyme A Ligase, encoded by Acsl4 or Acsbg1 or Acsl3 or Acsbg2 or Slc27a2 or Acsl1 or Acsl6 or Acsl5.
- CoA + cervonic acid, c22:6 n-3 + atp c10h12n5o13p3 <-> amp c10h12n5o7p + cervonyl coenzyme a + diphosphate in the endoplasmic reticulum. Long-Chain-Fatty-Acid Coenzyme A Ligase, encoded by Acsl4 or Acsbg1 or Acsl3 or Acsbg2 or Slc27a2 or Acsl1 or Acsl6 or Acsl5.
- CoA + 11z,14z,17z-eicosatrienoic acid + atp c10h12n5o13p3 <-> amp c10h12n5o7p + 11z,14z,17z-eicosatrienoyl coenzyme a + diphosphate in the endoplasmic reticulum. Long-Chain-Fatty-Acid Coenzyme A Ligase, encoded by Acsl4 or Acsbg1 or Acsl3 or Acsbg2 or Slc27a2 or Acsl1 or Acsl6 or Acsl5.
- CoA + 13z,16z,19z-docosatrienoic acid + atp c10h12n5o13p3 <-> amp c10h12n5o7p + 13z,16z,19z-docosatrienoyl coenzyme a + diphosphate in the endoplasmic reticulum. Long-Chain-Fatty-Acid Coenzyme A Ligase, encoded by Acsl4 or Acsbg1 or Acsl3 or Acsbg2 or Slc27a2 or Acsl1 or Acsl6 or Acsl5.
- CoA + dihomo-gamma-linolenic acid (n-6) + atp c10h12n5o13p3 <-> amp c10h12n5o7p + dihomo-gamma-linolenyl coenzyme a + diphosphate in the endoplasmic reticulum. Long-Chain-Fatty-Acid Coenzyme A Ligase, encoded by Acsl4 or Acsbg1 or Acsl3 or Acsbg2 or Slc27a2 or Acsl1 or Acsl6 or Acsl5.
- o2 + 2 H+ + dihomo-gamma-linolenyl coenzyme a + 2 ferrocytochrome b5 -> 2 h2o + c20:4-coa + 2 ferricytochrome b5 in the endoplasmic reticulum. fatty acyl-CoA desaturase (n-C20:3CoA -> n-C20:4CoA), encoded by LOC100773095.
- H+ + c20:4-coa + malonyl-coa -> co2 + CoA + 3-oxo-cis-15-tetracosaenoyl-coa in the endoplasmic reticulum. fatty-acyl-CoA elongase (n-C22:4CoA), encoded by Elovl5 or Elovl2.
- H+ + c20:4-coa + malonyl-coa -> co2 + CoA + (7Z,10Z,13Z,16Z)-3-oxodocosatetraenoyl-CoA(4-) in the endoplasmic reticulum. RE3151R, encoded by Elovl1 or Elovl2 or Elovl3 or Elovl4 or Elovl5 or LOC100763438 or Elovl7.
- H+ + NADPH + (7Z,10Z,13Z,16Z)-3-oxodocosatetraenoyl-CoA(4-) <-> NADP+ + 3(s)-hydroxy-docosa-7,10,13,16-all-cis-tetraenoyl-coa in the endoplasmic reticulum. RE3152R, encoded by Tecr.
- H+ + NADPH + (2E,8Z,11Z,14Z)-icosatetraenoyl-CoA(4-) <-> NADP+ + dihomo-gamma-linolenyl coenzyme a in the endoplasmic reticulum. RE3104, encoded by Tecr.
- CoA + (4z,7z,10z,13z,16z)-docosa-4,7,10,13,16-pentaenoic acid + atp c10h12n5o13p3 <-> amp c10h12n5o7p + docosa-4,7,10,13,16-pentaenoyl coenzyme a + diphosphate in the endoplasmic reticulum. Long-Chain-Fatty-Acid Coenzyme A Ligase, encoded by Acsl4 or Acsbg1 or Acsl3 or Acsbg2 or Slc27a2 or Acsl1 or Acsl6 or Acsl5.
- CoA + 11z,14z-eicosadienoic acid + atp c10h12n5o13p3 <-> amp c10h12n5o7p + (11z,14z)-icosadienoyl coenzyme a + diphosphate in the endoplasmic reticulum. Long-Chain-Fatty-Acid Coenzyme A Ligase, encoded by Acsl4 or Acsbg1 or Acsl3 or Acsbg2 or Slc27a2 or Acsl1 or Acsl6 or Acsl5.
- CoA + 13z,16z-docosadienoic acid + atp c10h12n5o13p3 <-> amp c10h12n5o7p + 13z,16z-docosadienoyl coenzyme a + diphosphate in the endoplasmic reticulum. Long-Chain-Fatty-Acid Coenzyme A Ligase, encoded by Acsl4 or Acsbg1 or Acsl3 or Acsbg2 or Slc27a2 or Acsl1 or Acsl6 or Acsl5.
- o2 + hexacosanoyl coa n c260coa c47h82n7o17p3s -> hydrogen peroxide + (2e)-hexacosenoyl coenzyme a in the peroxisome. Acyl Coenzyme A Oxidase, encoded by Acox3 or Acox1.
- h2o + (2e)-hexacosenoyl coenzyme a -> 3-hydroxyhexacosanoyl coenzyme a in the peroxisome. Enoyl Coenzyme A Hydratase, encoded by Ehhadh.
- NAD+ + 3-hydroxyhexacosanoyl coenzyme a -> H+ + NADH + 3 oxohexacosyl coa c47h80n7o18p3s in the peroxisome. 3-Hydroxyacyl Coenzyme A Dehydrogenase, encoded by Ehhadh or Hsd17b4.
- CoA + 3 oxohexacosyl coa c47h80n7o18p3s -> acetyl-coa + Lignoceroyl coenzyme A in the peroxisome. acetyl-CoA acyltransferase (tetracosanoyl-CoA), peroxisomal, encoded by LOC100754813 or LOC100753943.
- FAD + docosanoyl coenzyme a -> FADH2 + (2e)-docosenoyl coenzyme a in the mitochondrion. Medium-Chain Acyl Coenzyme A Dehydrogenase, encoded by Acadvl or Acadl or Acadm or Acad9.
- h2o + (2e)-docosenoyl coenzyme a -> 3-hydroxydocosanoyl coenzyme a in the mitochondrion. Enoyl Coenzyme A Hydratase, encoded by Hadha or Echs1.
- NAD+ + 3-hydroxydocosanoyl coenzyme a -> H+ + NADH + 3-oxodocosanoyl coenzyme a in the mitochondrion. 3-Hydroxyacyl Coenzyme A Dehydrogenase, encoded by Hsd17b10 or Hadha or Hadh.
- CoA + 3-oxodocosanoyl coenzyme a -> acetyl-coa + arachidyl coenzyme a in the mitochondrion. Acetyl Coenzyme A C-Acyltransferase, encoded by Hadha or Hadhb or Acaa2.
- FAD + heneicosanoyl coenzyme a -> FADH2 + (2e)-heneicosenoyl coenzyme a in the mitochondrion. Medium-Chain Acyl Coenzyme A Dehydrogenase, encoded by Acadvl or Acadl or Acadm or Acad9.
- h2o + (2e)-heneicosenoyl coenzyme a -> 3-hydroxyheneicosanoyl coenzyme a in the mitochondrion. Enoyl Coenzyme A Hydratase, encoded by Hadha or Echs1.
- NAD+ + 3-hydroxyheneicosanoyl coenzyme a -> H+ + NADH + 3-oxoheneicosanoyl coenzyme a in the mitochondrion. 3-Hydroxyacyl Coenzyme A Dehydrogenase, encoded by Hsd17b10 or Hadha or Hadh.
- CoA + 3-oxoheneicosanoyl coenzyme a -> acetyl-coa + nonadecanoyl coenzyme a in the mitochondrion. Acetyl Coenzyme A C-Acyltransferase, encoded by Hadha or Hadhb or Acaa2.
- FAD + nonadecanoyl coenzyme a -> FADH2 + (2e)-nonadecenoyl coenzyme a in the mitochondrion. Medium-Chain Acyl Coenzyme A Dehydrogenase, encoded by Acadvl or Acadl or Acadm or Acad9.
- h2o + (2e)-nonadecenoyl coenzyme a -> 3-hydroxynonadecanoyl coenzyme a in the mitochondrion. Enoyl Coenzyme A Hydratase, encoded by Hadha or Echs1.
- NAD+ + 3-hydroxynonadecanoyl coenzyme a -> H+ + NADH + 3-oxononadecanoyl coenzyme a in the mitochondrion. 3-Hydroxyacyl Coenzyme A Dehydrogenase, encoded by Hsd17b10 or Hadha or Hadh.
- CoA + 3-oxononadecanoyl coenzyme a -> acetyl-coa + heptadecanoyl coa in the mitochondrion. Acetyl Coenzyme A C-Acyltransferase, encoded by Hadha or Hadhb or Acaa2.
- FAD + Docosenoyl-CoA -> FADH2 + trans,cis-2,13-docosadienoyl coenzyme a in the mitochondrion. Medium-Chain Acyl Coenzyme A Dehydrogenase, encoded by Acadvl or Acadl or Acadm or Acad9.
- h2o + trans,cis-2,13-docosadienoyl coenzyme a -> 3(s)-hydroxy-13cis-docosenoyl coenzyme a in the mitochondrion. Enoyl Coenzyme A Hydratase, encoded by Hadha or Echs1.
- NAD+ + 3(s)-hydroxy-13cis-docosenoyl coenzyme a -> H+ + NADH + 3-oxo-13cis-docosenoyl-coa in the mitochondrion. 3-Hydroxyacyl Coenzyme A Dehydrogenase, encoded by Hsd17b10 or Hadha or Hadh.
- CoA + 3-oxo-13cis-docosenoyl-coa -> acetyl-coa + 11z-eicosenoyl coenzyme a in the mitochondrion. Acetyl Coenzyme A C-Acyltransferase, encoded by Hadha or Hadhb or Acaa2.
- FAD + 11z-eicosenoyl coenzyme a -> FADH2 + trans,cis-2,11-eicosadienoyl coenzyme a in the mitochondrion. Medium-Chain Acyl Coenzyme A Dehydrogenase, encoded by Acadvl or Acadl or Acadm or Acad9.
- h2o + trans,cis-2,11-eicosadienoyl coenzyme a -> 3(s)-hydroxy-11-cis-eicosenoyl coenzyme a in the mitochondrion. Enoyl Coenzyme A Hydratase, encoded by Hadha or Echs1.
- NAD+ + 3(s)-hydroxy-11-cis-eicosenoyl coenzyme a -> H+ + NADH + (11Z)-3-oxoicosa-11-enoyl-CoA in the mitochondrion. 3-Hydroxyacyl Coenzyme A Dehydrogenase, encoded by Hsd17b10 or Hadha or Hadh.
- CoA + (11Z)-3-oxoicosa-11-enoyl-CoA -> acetyl-coa + octadecenoyl-coa (n-c18:1coa) in the mitochondrion. Acetyl Coenzyme A C-Acyltransferase, encoded by Hadha or Hadhb or Acaa2.
- FAD + 13z-eicosenoyl coenzyme a -> FADH2 + trans,cis-2,13-eicosadienoyl coenzyme a in the mitochondrion. Medium-Chain Acyl Coenzyme A Dehydrogenase, encoded by Acadvl or Acadl or Acadm or Acad9.
- h2o + trans,cis-2,13-eicosadienoyl coenzyme a -> 3(s)-hydroxy-13-cis-eicosenoyl coenzyme a in the mitochondrion. Enoyl Coenzyme A Hydratase, encoded by Hadha or Echs1.
- NAD+ + 3(s)-hydroxy-13-cis-eicosenoyl coenzyme a -> H+ + NADH + (13Z)-3-oxoicosenoyl-CoA(4-) in the mitochondrion. 3-Hydroxyacyl Coenzyme A Dehydrogenase, encoded by Hsd17b10 or Hadha or Hadh.
- CoA + (13Z)-3-oxoicosenoyl-CoA(4-) -> acetyl-coa + cis-vaccenoyl CoA in the mitochondrion. Acetyl Coenzyme A C-Acyltransferase, encoded by Hadha or Hadhb or Acaa2.
- o2 + 17z-hexacosenoyl coenzyme a -> hydrogen peroxide + trans,cis-2,17-hexacosadienoyl coenzyme a in the peroxisome. Acyl Coenzyme A Oxidase, encoded by Acox3 or Acox1.
- h2o + trans,cis-2,17-hexacosadienoyl coenzyme a -> 3(s)-hydroxy-hexacosenoyl coenzyme a in the peroxisome. Enoyl Coenzyme A Hydratase, encoded by Ehhadh.
- NAD+ + 3(s)-hydroxy-hexacosenoyl coenzyme a -> H+ + NADH + 3-oxo-hexacosenoyl coenzyme a in the peroxisome. 3-Hydroxyacyl Coenzyme A Dehydrogenase, encoded by Ehhadh or Hsd17b4.
- CoA + 3-oxo-hexacosenoyl coenzyme a -> acetyl-coa + nervonyl coenzyme a in the peroxisome. Acetyl Coenzyme A C-Acyltransferase, encoded by LOC100754813 or Myo5b.
- h2o + nervonyl coenzyme a -> H+ + CoA + nervonate; cis-15-tetracosenoate in the peroxisome. peroxisomal acyl-CoA thioesterase (C24:1), encoded by Them5 or LOC100773433.
- CoA + atp c10h12n5o13p3 + nervonate; cis-15-tetracosenoate -> diphosphate + amp c10h12n5o7p + nervonyl coenzyme a in the peroxisome. fatty-acid--CoA ligase (n-C24:1), encoded by Slc27a1 or Slc27a2 or Slc27a3 or Slc27a4 or Slc27a5 or Slc27a6.
- o2 + nervonyl coenzyme a -> hydrogen peroxide + trans,cis-2,15-tetracosadienoyl-coa in the peroxisome. acyl-CoA oxidase (n-9,C24:1), encoded by Acox1.
- h2o + trans,cis-2,15-tetracosadienoyl-coa <-> (3R,15Z)-3-hydroxytetracosenoyl-CoA(4-) in the peroxisome. 3-hydroxyacyl-CoA dehydratase (n-9,C24:1), encoded by Hsd17b4 or Ehhadh.

Subsystem: FATTY ACID METABOLISM